Variovorax_paradoxus_EPS_SEED_model (yw595/SEED): Lysine biosynthesis
Organism: Variovorax paradoxus EPS
10 reactions and 12 genes.
The model file names no subsystems; reactions are grouped by the subsystem or pathway that their identifiers have in BiGG, VMH, KEGG or MetaCyc, so a group may be only a fragment of its pathway.

1. N-Succinyl-LL-2,6-diaminoheptanedioate amidohydrolase (rxn01973), EC 3.5.1.18
   H2O + N-Succinyl-L-2,6-diaminopimelate <=> Succinate + LL-2,6-Diaminopimelate  (cytosol)
   Genes: peg.2850

2. LL-2,6-Diaminoheptanedioate 2-epimerase (rxn01974), EC 5.1.1.7
   LL-2,6-Diaminopimelate <=> meso-2,6-Diaminopimelate  (cytosol)
   Genes: peg.990

3. UDP-N-acetylmuramoyl-L-alanyl-D-glutamate:meso-2,6- (rxn02011), EC 6.3.2.13
   ATP + meso-2,6-Diaminopimelate + UDP-N-acetylmuramoyl-L-alanyl-D-glutamate => ADP + Phosphate + H+ + UDP-N-acetylmuramoyl-L-alanyl-D-gamma-glutamyl-meso-2-6-diaminopimelate  (cytosol)
   Genes: peg.1005

4. UDP-N-acetylmuramoyl-L-alanyl-D-glutamyl-meso-2,6- (rxn03164), EC 6.3.2.15
   ATP + Ala-Ala + UDP-N-acetylmuramoyl-L-alanyl-D-gamma-glutamyl-meso-2-6-diaminopimelate => ADP + Phosphate + H+ + UDP-N-acetylmuramoyl-L-alanyl-D-glutamyl-6-carboxy-L-lysyl-D-alanyl- D-alanine  (cytosol)
   Genes: (peg.1883) or (peg.1142) or (peg.5228) or (peg.1006)

5. meso-2,6-Diaminoheptanedioate carboxy-lyase (rxn00313), EC 4.1.1.20
   H+ + meso-2,6-Diaminopimelate => CO2 + L-Lysine  (cytosol)
   Genes: peg.1258

6. N-Succinyl-L-2,6-diaminoheptanedioate:2-ocoglytarate (rxn03087), EC 2.6.1.17
   2-Oxoglutarate + N-Succinyl-L-2,6-diaminopimelate <=> L-Glutamate + N-Succinyl-L-2-amino-6-oxopimelate  (cytosol)
   Genes: peg.2853

7. Succinyl-CoA:2,3,4,5-tetrahydropyridine-2,6-dicarboxylate (rxn03031), EC 2.3.1.117
   H2O + Succinyl-CoA + tetrahydrodipicolinate <=> CoA + N-Succinyl-L-2-amino-6-oxopimelate  (cytosol)
   Genes: peg.2852

8. rxn03012, EC 3.5.99.-
   L-2-Amino-6-oxopimelate => H2O + H+ + tetrahydrodipicolinate  (cytosol)
   Genes: none (spontaneous)

9. Acetyl-CoA:L-2,3,4,5-tetrahydrodipicolinate N2-acetyltransferase (rxn03030), EC 2.3.1.89
   H2O + Acetyl-CoA + tetrahydrodipicolinate <=> CoA + L-2-Acetamido-6-oxopimelate  (cytosol)
   Genes: peg.4739

10. 2,3,4,5-Tetrahydrodipicolinate:NADP+ oxidoreductase (rxn02929), EC 1.3.1.26
   NADP + tetrahydrodipicolinate <=> NADPH + H+ + Dihydrodipicolinate  (cytosol)
   Genes: peg.451